Glycine, serine and threonine metabolism in Clostridium clariflavum (strain DSM 19732 / NBRC 101661 / EBR45)
Subsystem of Path2Models BMID000000141020, a genome-scale metabolic model of Clostridium clariflavum (strain DSM 19732 / NBRC 101661 / EBR45). It holds 22 reactions and 37 genes.
The model assigns no subsystems; reactions are grouped by the KEGG pathway of their KEGG reaction, so a group may be only a fragment of its pathway. Arrows are two-way because the pipeline did not curate directions.

1. ATP:L-aspartate 4-phosphotransferase (MNXR861_i), EC 2.7.2.4
   ATP + L-aspartate(1-) ⇌ 4-phosphonato-L-aspartic acid(2-) + ADP  (intracellular)
   Genes: Clocl_2886 or MetaCyc_GI2T_2404_MONOMER or MetaCyc_GI2T_2882_MONOMER

2. L-Aspartate-4-semialdehyde:NADP+ oxidoreductase (phosphorylating) (MNXR832_i), EC 1.2.1.11
   H(+) + 4-phosphonato-L-aspartic acid(2-) + NADPH ⇌ L-aspartate 4-semialdehyde + NADP(+) + phosphate  (intracellular)
   Genes: Clocl_1416 or MetaCyc_GI2T_1414_MONOMER

3. L-Homoserine:NAD+ oxidoreductase (MNXR3044_i), EC 1.1.1.3
   H(+) + NADH(2-) + L-aspartate 4-semialdehyde ⇌ L-homoserine zwitterion + NAD(+)  (intracellular)
   Genes: Clocl_2887

4. L-homoserine:NADP+ oxidoreductase (MNXR3045_i), EC 1.1.1.3
   H(+) + L-aspartate 4-semialdehyde + NADPH ⇌ L-homoserine zwitterion + NADP(+)  (intracellular)
   Genes: Clocl_2887 or MetaCyc_GI2T_2883_MONOMER

5. ATP:L-homoserine O-phosphotransferase (MNXR3047_i), EC 2.7.1.39
   H(+) + O-phosphonato-L-homoserine(2-) + ADP ⇌ ATP + L-homoserine zwitterion  (intracellular)
   Genes: MetaCyc_GI2T_2256_MONOMER or MetaCyc_GI2T_3408_MONOMER

6. 3-Phospho-D-glycerate:NAD+ 2-oxidoreductase (MNXR4184_i), EC 1.1.1.95
   H(+) + NADH(2-) + 3-phospho-hydroxypyruvate ⇌ 3-phospho-D-glycerate + NAD(+)  (intracellular)
   Genes: Clocl_3331 or MetaCyc_GI2T_3324_MONOMER

7. 2-Phospho-D-glycerate 2,3-phosphomutase (MNXR4195_i), EC 5.4.2.1, 5.4.2.4
   3-phospho-D-glycerate ⇌ 2-phospho-D-glycerate  (intracellular)
   Genes: Clocl_1155 or Clocl_1853 or Clocl_1990 or Clocl_2260 or Clocl_2388 or MetaCyc_GI2T_1153_MONOMER

8. L-threonine:NAD+ oxidoreductase (MNXR5057_i), EC 1.1.1.103
   2 H(+) + NADH(2-) + L-2-amino-3-oxobutanoate ⇌ L-threonine zwitterion + NAD(+)  (intracellular)

9. O-phospho-L-homoserine phosphate-lyase (adding water;L-threonine-forming) (MNXR5064_i), EC 4.2.3.1, 4.2.99.2
   O-phosphonato-L-homoserine(2-) + H2O ⇌ L-threonine zwitterion + phosphate  (intracellular)
   Genes: Clocl_2892 or MetaCyc_GI2T_2888_MONOMER

10. L-threonine ammonia-lyase (2-oxobutanoate-forming) (MNXR5058_i), EC 4.3.1.19
   NH4(+) + 2-oxobutanoate ⇌ L-threonine zwitterion  (intracellular)

11. 3-Phosphoserine:2-oxoglutarate aminotransferase (MNXR32268_i), EC 2.6.1.52
   2-oxoglutarate + O-phospho-L-serine ⇌ 3-phospho-hydroxypyruvate + L-glutamate  (intracellular)
   Genes: Clocl_3224 or MetaCyc_GI2T_3219_MONOMER

12. L-serine hydro-lyase [adding 1-C-(indol-3-yl)glycerol 3-phosphate; L-tryptophan and glyceraldehyde-3-phosphate-forming] (MNXR5139_i), EC 4.2.1.20
   H2O + D-glyceraldehyde 3-phosphate + L-tryptophan zwitterion ⇌ L-serine + (1S,2R)-1-C-(indol-3-yl)glycerol 3-phosphate(2-)  (intracellular)
   Genes: Clocl_0966 or Clocl_0967 or Clocl_0996 or Clocl_2476 or MetaCyc_GI2T_964_MONOMER or MetaCyc_GI2T_994_MONOMER or MetaCyc_GI2T_965_MONOMER or MetaCyc_GI2T_2472_MONOMER

13. 5,10-Methylenetetrahydrofolate:glycine hydroxymethyltransferase (MNXR2619_i), EC 2.1.2.1
   (6R)-5,10-methylenetetrahydrofolate + H2O + glycine ⇌ L-serine + (6S)-5,6,7,8-tetrahydrofolate  (intracellular)
   Genes: Clocl_1445 or MetaCyc_GI2T_1442_MONOMER or MetaCyc_GI2T_2934_MONOMER

14. L-Serine:glyoxylate aminotransferase (MNXR5465_i), EC 2.6.1.45
   L-serine + glyoxylate ⇌ glycine + 3-hydroxypyruvate  (intracellular)
   Genes: Clocl_1445

15. L-serine ammonia-lyase (MNXR4812_i), EC 4.2.1.13, 4.3.1.15, 4.3.1.17, 4.3.1.19
   NH4(+) + pyruvate ⇌ L-serine  (intracellular)

16. O-phospho-L-serine phosphohydrolase (MNXR4486_i), EC 3.1.3.2, 3.1.3.26, 3.1.3.3, 3.1.3.8
   H2O + O-phospho-L-serine ⇌ L-serine + phosphate  (intracellular)

17. L-serine hydro-lyase (adding homocysteine; L-cystathionine-forming) (MNXR1363_i), EC 4.2.1.22
   H2O + L-cystathionine dizwitterion ⇌ homocysteine zwitterion + L-serine  (intracellular)
   Genes: MetaCyc_GI2T_2199_MONOMER or MetaCyc_GI2T_2301_MONOMER

18. Trimethylaminoacetate:L-homosysteine S-methyltransferase (MNXR949_i), EC 2.1.1.5
   homocysteine zwitterion + betaine ⇌ N,N-dimethylglycine zwitterion + L-methionine zwitterion  (intracellular)
   Genes: Clocl_2004

19. CDP-diacylglycerol:L-serine 3-phosphatidyltransferase (MNXR58187_i), EC 2.7.8.8
   H(+) + CMP + 3-sn-phosphatidyl-L-serine ⇌ a CDP-diacylglycerol + L-serine  (intracellular)
   Genes: MetaCyc_GI2T_2215_MONOMER

20. S-aminomethyldihydrolipoylprotein:(6S)-tetrahydrofolate aminomethyltransferase (ammonia-forming) (MNXR55550_i), EC 2.1.2.10
   NH4(+) + dihydrolipoylprotein + (6R)-5,10-methylenetetrahydrofolate ⇌ (6S)-5,6,7,8-tetrahydrofolate + S(8)-aminomethyldihydrolipoylprotein  (intracellular)
   Genes: Clocl_1445

21. L-cystathionine cysteine-lyase (deaminating; 2-oxobutanoate-forming) (MNXR1358_i), EC 4.4.1.1
   H2O + L-cystathionine dizwitterion ⇌ NH4(+) + 2-oxobutanoate + L-cysteine zwitterion  (intracellular)
   Genes: MetaCyc_GI2T_2199_MONOMER

22. aminoacetone:oxygen oxidoreductase(deaminating) (MNXR314_i), EC 1.4.3.21, 1.4.3.4
   NH4(+) + hydrogen peroxide + methylglyoxal ⇌ ammonioacetone + H2O + dioxygen  (intracellular)
   Genes: Clocl_0905